AGORA2 Salmonella enterica subsp enterica serovar Newport str CVM 33953: Nucleotide sugar metabolism
Organism: Salmonella enterica subsp enterica serovar Newport str CVM 33953
6 reactions and 15 genes.

1. GTP:alpha-D-glucose-1-phosphate guanylyltransferase (AGPGT)
   D-Glucose 1-phosphate + GTP + proton -> GDP-glucose + Diphosphate  (cytosol)
   Genes: WP_000011581.1 or SEEN953_RS44635

2. CDP-3,6-dideoxy-D-glucose 2-epimerase (DDOGE)
   CDP-3,6-dideoxy-D-glucose <-> CDP-3,6-dideoxy-D-mannose  (cytosol)
   Genes: WP_000866685.1 or SEEN953_RS46655

3. ADP:glucose-1-phosphate adenylyltransferase (G1PAT)
   ADP + D-Glucose 1-phosphate + proton <-> ADP alpha-D-glucoside(2-) + hydrogenphosphate  (cytosol)
   Genes: WP_001092256.1

4. Glucose-1-Phosphate Thymidylyltransferase (G1PTT), EC 2.7.7.24
   dTTP + D-Glucose 1-phosphate + proton -> dTDP-glucose(2-) + Diphosphate  (cytosol)
   Genes: SEEN953_RS46640 or WP_000676077.1 or WP_000857530.1 or SEEN953_RS34495

5. DTDPglucose 4, 6-Dehydratase (TDPGDH), EC 4.2.1.46
   dTDP-glucose(2-) -> dTDP-4-dehydro-6-deoxy-alpha-D-glucose(2-) + Water  (cytosol)
   Genes: SEEN953_RS34485 or SEEN953_RS46645 or WP_000697840.1 or WP_000822143.1

6. ATP:D-ribose-5-phosphate 1-phosphotransferase (R5PPT)
   ATP + alpha-D-Ribose 5-phosphate <-> ADP + proton + D-Ribose 1,5-bisphosphate  (cytosol)
   Genes: WP_000068095.1 or SEEN953_RS42005

Genes: WP_000011581.1, SEEN953_RS44635, WP_000866685.1, SEEN953_RS46655, WP_001092256.1, SEEN953_RS46640, WP_000676077.1, WP_000857530.1, SEEN953_RS34495, WP_000068095.1, SEEN953_RS42005, SEEN953_RS34485, SEEN953_RS46645, WP_000697840.1, WP_000822143.1